Lysine degradation in Mycobacterium intracellulare MOTT-02
Subsystem of Path2Models BMID000000141303, a genome-scale metabolic model of Mycobacterium intracellulare MOTT-02. It holds 6 reactions and 44 genes.
The model assigns no subsystems; reactions are grouped by the KEGG pathway of their KEGG reaction, so a group may be only a fragment of its pathway. Arrows are two-way because the pipeline did not curate directions.

- H(+) + NADH(2-) + acetoacetyl-CoA(4-) <=> (S)-3-hydroxybutanoyl-CoA(4-) + NAD(+) in the intracellular. (S)-3-Hydroxybutanoyl-CoA:NAD+ oxidoreductase (EC 1.1.1.157, 1.1.1.211, 1.1.1.35), encoded by OCO_08460 or OCO_45760.
- H2O + crotonoyl-CoA(4-) <=> (S)-3-hydroxybutanoyl-CoA(4-) in the intracellular. (S)-3-Hydroxybutanoyl-CoA hydro-lyase (EC 4.2.1.-, 4.2.1.116, 4.2.1.17, 4.2.1.55), encoded by OCO_02510 or OCO_05190 or OCO_05520 or OCO_05770 or OCO_08460 or OCO_08970 or OCO_09560 or OCO_10970 or OCO_10980 or OCO_11930 or OCO_13380 or OCO_17470 or OCO_19410 or OCO_31590 or OCO_34050 or OCO_35170 or OCO_37300 or OCO_38410 or OCO_43890 or OCO_43910 or OCO_44260 or OCO_45890 or OCO_48740.
- H(+) + NADH(2-) + crotonoyl-CoA(4-) <=> butanoyl-CoA + NAD(+) in the intracellular. Butanoyl-CoA:(acceptor) 2,3-oxidoreductase (EC 1.3.1.44, 1.3.8.1, 1.3.99.2), encoded by OCO_20410.
- CoA + acetoacetyl-CoA(4-) <=> 2 acetyl-CoA(4-) in the intracellular. Acetyl-CoA:acetyl-CoA C-acetyltransferase (EC 2.3.1.16, 2.3.1.9), encoded by OCO_05130 or OCO_05250 or OCO_05460 or OCO_07240 or OCO_08450 or OCO_09070 or OCO_09450 or OCO_11030 or OCO_13370 or OCO_13650 or OCO_16070 or OCO_16350 or OCO_20840 or OCO_22970 or OCO_26810 or OCO_37660 or OCO_48250.
- CO(2) + crotonoyl-CoA(4-) + a reduced electron-transfer flavoprotein <=> Electron-transferring flavoprotein + glutaryl-CoA(5-) in the intracellular. Glutaryl-CoA:(acceptor) 2,3-oxidoreductase (decarboxylating) (EC 1.3.8.6, 1.3.99.7), encoded by OCO_46770.
- dihydrolipoylprotein + glutaryl-CoA(5-) <=> CoA + [Dihydrolipoyllysine-residue succinyltransferase] S-glutaryldihydrolipoyllysine in the intracellular. Glutaryl-CoA:dihydrolipoamide S-succinyltransferase (EC 2.3.1.61), encoded by OCO_22230.